alpha-Linolenic acid metabolism - Coxiella burnetii Dugway 5J108-111
KEGG pathway cbd00592
Organism: Coxiella burnetii Dugway 5J108-111 (Prokaryotes > Bacteria > other Gammaproteobacteria > Coxiella)
Projected from a reference pathway through KEGG orthologs, so not all of it need apply to this organism.
Class: Metabolism > Lipid metabolism

Reactions
- Phosphatidylcholine => (9Z,12Z,15Z)-Octadecatrienoic acid. Phosphatidylcholine + H2O <=> 1-Acyl-sn-glycero-3-phosphocholine + (9Z,12Z,15Z)-Octadecatrienoic acid (R07859, EC 3.1.1.4). Catalysed by phospholipase A1/A2: CBUD_1587.
- Phosphatidylcholine => (9Z,12Z,15Z)-Octadecatrienoic acid. Phosphatidylcholine + H2O <=> 2-Acyl-sn-glycero-3-phosphocholine + (9Z,12Z,15Z)-Octadecatrienoic acid (R07860, EC 3.1.1.32). Catalysed by phospholipase A1/A2: CBUD_1587.
